One subsystem of akk_GCF_018847135.1 (Zhangjyfree/fast-mic-manuscript), a genome-scale metabolic model of an organism or community that the file does not name: 44 reactions and 4 genes.

1. Dodecanoyl-[acyl-carrier protein]:malonyl-CoA C-acyltransferase(decarboxylating, oxoacyl- and enoyl-reducing), EC 2.3.1.85, 2.3.1.86
   H+ + NADH + (2E)-Dodecenoyl-[acp] -> NAD + Dodecanoyl-ACP  (cytosol)
   Genes: NZ_CP072025_1_1821 or NZ_CP072025_1_710

2. dodecanoyl-[acyl-carrier-protein]:malonyl-[acyl-carrier-protein] C-acyltransferase (decarboxylating), EC 2.3.1.179, 2.3.1.41
   H+ + Dodecanoyl-ACP + Malonyl-acyl-carrierprotein- -> CO2 + 3-oxotetradecanoyl-acp + ACP  (cytosol)
   Genes: NZ_CP072025_1_1449 or NZ_CP072025_1_710

3. (3R)-3-Hydroxybutanoyl-[acyl-carrier-protein] hydro-lyase, EC 4.2.1.59
   (R)-3-Hydroxybutanoyl-[acyl-carrier protein] -> H2O + But-2-enoyl-[acyl-carrier protein]  (cytosol)
   Genes: NZ_CP072025_1_2283

4. Butyryl-[acyl-carrier protein]:malonyl-CoA C-acyltransferase(decarboxylating, oxoacyl- and enoyl-reducing), EC 2.3.1.85, 2.3.1.86
   H+ + NADH + But-2-enoyl-[acyl-carrier protein] -> NAD + Butyryl-ACP  (cytosol)
   Genes: NZ_CP072025_1_1821 or NZ_CP072025_1_710

5. butyryl-[acyl-carrier protein]:malonyl-[acyl-carrier-protein] C-acyltransferase (decarboxylating), EC 2.3.1.179, 2.3.1.41
   H+ + Butyryl-ACP + Malonyl-acyl-carrierprotein- -> CO2 + 3-Oxohexanoyl-[acp] + ACP  (cytosol)
   Genes: NZ_CP072025_1_1449 or NZ_CP072025_1_710

6. 3-hydroxyacyl-[acyl-carrier-protein] dehydratase (n-C4:0), EC 4.2.1.59
   (R)-3-Hydroxyacyl-[acyl-carrier protein] <-> H2O + But-2-enoyl-[acyl-carrier protein]  (cytosol)
   Genes: NZ_CP072025_1_2283

7. (3R)-3-Hydroxybutanoyl-[acyl-carrier-protein] hydro-lyase, EC 2.3.1.85, 2.3.1.86
   D-3-Hydroxyhexanoyl-[acp] <-> H2O + (2E)-Hexenoyl-[acp]  (cytosol)
   Genes: NZ_CP072025_1_2283 or NZ_CP072025_1_710

8. Hexanoyl-[acyl-carrier protein]:malonyl-CoA C-acyltransferase(decarboxylating, oxoacyl- and enoyl-reducing), EC 2.3.1.85, 2.3.1.86
   H+ + NADH + (2E)-Hexenoyl-[acp] -> NAD + Hexanoyl-ACP  (cytosol)
   Genes: NZ_CP072025_1_1821 or NZ_CP072025_1_710

9. hexanoyl-[acyl-carrier protein]:malonyl-[acyl-carrier-protein] C-acyltransferase (decarboxylating), EC 2.3.1.179, 2.3.1.41
   H+ + Hexanoyl-ACP + Malonyl-acyl-carrierprotein- -> CO2 + 3-oxooctanoyl-acp + ACP  (cytosol)
   Genes: NZ_CP072025_1_1449 or NZ_CP072025_1_710

10. (3R)-3-Hydroxypalmitoyl-[acyl-carrier-protein] hydro-lyase, EC 2.3.1.85, 2.3.1.86
   R-3-hydroxypalmitoyl-acyl-carrierprotein- <-> H2O + (2E)-Hexadecenoyl-[acp]  (cytosol)
   Genes: NZ_CP072025_1_2283 or NZ_CP072025_1_710

11. Hexadecanoyl-[acyl-carrier protein]:malonyl-CoA C-acyltransferase(decarboxylating, oxoacyl- and enoyl-reducing), EC 2.3.1.85, 2.3.1.86
   H+ + NADH + (2E)-Hexadecenoyl-[acp] -> NAD + hexadecanoyl-acp  (cytosol)
   Genes: NZ_CP072025_1_1821 or NZ_CP072025_1_710

12. trans hexadecenoyl-[acp] reductase, EC 1.3.1.9
   H+ + NADH + (2E)-Hexadecenoyl-[acp] -> NAD + Palmitoyl-ACP  (cytosol)
   Genes: NZ_CP072025_1_1821

13. 3-oxoacyl-[acyl-carrier-protein] synthase (n-C18:0), EC 2.3.1.179, 2.3.1.41
   H+ + Malonyl-acyl-carrierprotein- + Palmitoyl-ACP -> CO2 + ACP + 3-Oxooctadecanoyl-[acyl-carrier protein]  (cytosol)
   Genes: NZ_CP072025_1_1449

14. (3R)-3-Hydroxybutanoyl-[acyl-carrier-protein] hydro-lyase, EC 2.3.1.85, 2.3.1.86
   (R)-3-Hydroxydecanoyl-[acyl-carrier protein] <-> H2O + (2E)-Decenoyl-[acp]  (cytosol)
   Genes: NZ_CP072025_1_2283 or NZ_CP072025_1_710

15. Decanoyl-[acyl-carrier protein]:malonyl-CoA C-acyltransferase(decarboxylating, oxoacyl- and enoyl-reducing), EC 2.3.1.85, 2.3.1.86
   H+ + NADH + (2E)-Decenoyl-[acp] -> NAD + Decanoyl-ACP  (cytosol)
   Genes: NZ_CP072025_1_1821 or NZ_CP072025_1_710

16. Decanoyl-[acyl-carrier protein]:malonyl-[acyl-carrier-protein] C-acyltransferase (decarboxylating), EC 2.3.1.179, 2.3.1.41
   H+ + Decanoyl-ACP + Malonyl-acyl-carrierprotein- -> CO2 + 3-oxododecanoyl-acp + ACP  (cytosol)
   Genes: NZ_CP072025_1_1449 or NZ_CP072025_1_710

17. (3R)-3-Hydroxybutanoyl-[acyl-carrier-protein] hydro-lyase, EC 2.3.1.85, 2.3.1.86
   (R)-3-Hydroxyoctanoyl-[acyl-carrier protein] -> H2O + (2E)-Octenoyl-[acp]  (cytosol)
   Genes: NZ_CP072025_1_2283 or NZ_CP072025_1_710

18. Octanoyl-[acyl-carrier protein]:malonyl-CoA C-acyltransferase(decarboxylating, oxoacyl- and enoyl-reducing), EC 2.3.1.85, 2.3.1.86
   H+ + NADH + (2E)-Octenoyl-[acp] -> NAD + Octanoyl-ACP  (cytosol)
   Genes: NZ_CP072025_1_1821 or NZ_CP072025_1_710

19. Octanoyl-[acyl-carrier protein]:malonyl-[acyl-carrier-protein] C-acyltransferase (decarboxylating), EC 2.3.1.179, 2.3.1.41
   H+ + Octanoyl-ACP + Malonyl-acyl-carrierprotein- -> CO2 + 3-oxodecanoyl-acp + ACP  (cytosol)
   Genes: NZ_CP072025_1_1449 or NZ_CP072025_1_710

20. (3R)-3-Hydroxypalmitoyl-[acyl-carrier-protein] hydro-lyase, EC 2.3.1.85, 2.3.1.86
   HMA <-> H2O + (2E)-Tetradecenoyl-[acp]  (cytosol)
   Genes: NZ_CP072025_1_2283 or NZ_CP072025_1_710

21. Tetradecanoyl-[acyl-carrier protein]:malonyl-CoA C-acyltransferase(decarboxylating, oxoacyl- and enoyl-reducing), EC 2.3.1.85, 2.3.1.86
   H+ + NADH + (2E)-Tetradecenoyl-[acp] -> NAD + Myristoyl-ACP  (cytosol)
   Genes: NZ_CP072025_1_1821 or NZ_CP072025_1_710

22. Tetradecanoyl-[acyl-carrier protein]:malonyl-[acyl-carrier-protein] C-acyltransferase (decarboxylating), EC 2.3.1.179, 2.3.1.41
   H+ + Myristoyl-ACP + Malonyl-acyl-carrierprotein- -> CO2 + 3-oxohexadecanoyl-acp + ACP  (cytosol)
   Genes: NZ_CP072025_1_1449 or NZ_CP072025_1_710

23. Acyl-[acyl-carrier-protein]:malonyl-[acyl-carrier-protein] C-acyltransferase (decarboxylating), EC 2.3.1.179, 2.3.1.41
   H+ + Malonyl-acyl-carrierprotein- + Acetyl-ACP -> CO2 + Acetoacetyl-ACP + ACP  (cytosol)
   Genes: NZ_CP072025_1_1449 or NZ_CP072025_1_710

24. acyl-[acyl-carrier-protein]:NAD+ oxidoreductase, EC 1.3.1.9
   H+ + NADH + trans-2,3-Dehydroacyl-[acyl-carrier protein] -> NAD + Acyl-[acyl-carrier protein]  (cytosol)
   Genes: NZ_CP072025_1_1821

25. (3R)-3-Hydroxypalmitoyl-[acyl-carrier protein] hydro-lyase, EC 4.2.1.59
   R-3-hydroxypalmitoyl-acyl-carrierprotein- <-> H2O + 2-Hexadecenoyl-[acyl-carrier protein]  (cytosol)
   Genes: NZ_CP072025_1_2283

26. rxn07579, EC 1.3.1.9
   H+ + NADH + (2E)-Octadecenoyl-[acp] -> NAD + Stearoyl-[acyl-carrier protein]  (cytosol)
   Genes: NZ_CP072025_1_1821

27. 3-hydroxyacyl-[acyl-carrier-protein] dehydratase (n-C12:1), EC 4.2.1.59
   (R)-3-hydroxy-cis-dodec-5-enoyl-[acyl-carrier protein] -> H2O + trans-3-cis-5-dodecenoyl-[acyl-carrier protein]  (cytosol)
   Genes: NZ_CP072025_1_2283

28. enoyl-[acyl-carrier-protein] reductase (NADH) (n-C12:1), EC 1.3.1.9
   H+ + NADH + trans-3-cis-5-dodecenoyl-[acyl-carrier protein] <-> NAD + cis-dodec-5-enoyl-[acyl-carrier protein]  (cytosol)
   Genes: NZ_CP072025_1_1821

29. 3-oxoacyl-[acyl-carrier-protein] synthase (n-C14:1), EC 2.3.1.179, 2.3.1.41
   H+ + Malonyl-acyl-carrierprotein- + cis-dodec-5-enoyl-[acyl-carrier protein] -> CO2 + ACP + 3-oxo-cis-myristol-7-eoyl-[acyl-carrier protein]  (cytosol)
   Genes: NZ_CP072025_1_1449

30. 3-hydroxyacyl-[acyl-carrier-protein] dehydratase (n-C14:1), EC 4.2.1.59
   (R)-3-hydroxy-cis-myristol-7-eoyl-[acyl-carrier protein] -> H2O + trans-3-cis-7-myristoleoyl-[acyl-carrier protein]  (cytosol)
   Genes: NZ_CP072025_1_2283

31. enoyl-[acyl-carrier-protein] reductase (NADH) (n-C14:1), EC 1.3.1.9
   H+ + NADH + trans-3-cis-7-myristoleoyl-[acyl-carrier protein] <-> NAD + Tetradecenoyl-ACP  (cytosol)
   Genes: NZ_CP072025_1_1821

32. 3-oxoacyl-[acyl-carrier-protein] synthase (n-C16:1), EC 2.3.1.179, 2.3.1.41
   H+ + Malonyl-acyl-carrierprotein- + Tetradecenoyl-ACP -> CO2 + ACP + 3-oxo-cis-palm-9-eoyl-[acyl-carrier protein]  (cytosol)
   Genes: NZ_CP072025_1_1449

33. 3-hydroxyacyl-[acyl-carrier-protein] dehydratase (n-C16:1), EC 4.2.1.59
   (R)-3-hydroxy-cis-palm-9-eoyl-[acyl-carrier protein] -> H2O + trans-3-cis-9-palmitoleoyl-[acyl-carrier protein]  (cytosol)
   Genes: NZ_CP072025_1_2283

34. enoyl-[acyl-carrier-protein] reductase (NADH) (n-C16:1), EC 1.3.1.9
   H+ + NADH + trans-3-cis-9-palmitoleoyl-[acyl-carrier protein] <-> NAD + Hexadecenoyl-ACP  (cytosol)
   Genes: NZ_CP072025_1_1821

35. 3-oxoacyl-[acyl-carrier-protein] synthase (n-C18:1), EC 2.3.1.179, 2.3.1.41
   H+ + Malonyl-acyl-carrierprotein- + Hexadecenoyl-ACP -> CO2 + ACP + 3-oxo-cis-vacc-11-enoyl-[acyl-carrier protein]  (cytosol)
   Genes: NZ_CP072025_1_1449

36. 3-hydroxyacyl-[acyl-carrier-protein] dehydratase (n-C18:0), EC 4.2.1.59
   R-3-Hydroxyoctadecanoyl-acyl-carrierprotein- -> H2O + trans-octadec-2-enoyl-[acyl-carrier protein]  (cytosol)
   Genes: NZ_CP072025_1_2283

37. 3-hydroxyacyl-[acyl-carrier-protein] dehydratase (n-C18:1), EC 4.2.1.59
   (R)-3-hydroxy-cis-vacc-11-enoyl-[acyl-carrier protein] -> H2O + trans-3-cis-11-vacceoyl-[acyl-carrier protein]  (cytosol)
   Genes: NZ_CP072025_1_2283

38. enoyl-[acyl-carrier-protein] reductase (NADH) (n-C18:1), EC 1.3.1.9
   H+ + NADH + trans-3-cis-11-vacceoyl-[acyl-carrier protein] <-> NAD + Octadecenoyl-ACP  (cytosol)
   Genes: NZ_CP072025_1_1821

39. 3-oxoacyl-[acyl-carrier-protein] synthase (n-C12:1), EC 2.3.1.179, 2.3.1.41
   H+ + Malonyl-acyl-carrierprotein- + cis-dec-3-enoyl-[acyl-carrier protein] -> CO2 + ACP + 3-oxo-cis-dodec-5-enoyl-[acyl-carrier protein]  (cytosol)
   Genes: NZ_CP072025_1_1449

40. b-ketoacyl synthetase (Iso-C14:0), EC 2.3.1.179, 2.3.1.41
   12 H+ + 8 NADPH + 4 Malonyl-acyl-carrierprotein- + Iso-C6:0 ACP -> 4 H2O + 4 CO2 + 8 NADP + 4 ACP + Iso-C14:0 ACP  (cytosol)
   Genes: NZ_CP072025_1_1449

41. b-ketoacyl synthetase (Iso-C15:0), EC 2.3.1.179, 2.3.1.41
   12 H+ + 8 NADPH + 4 Malonyl-acyl-carrierprotein- + Iso-C7:0 ACP -> 4 H2O + 4 CO2 + 8 NADP + 4 ACP + iso-C15:0 ACP  (cytosol)
   Genes: NZ_CP072025_1_1449

42. b-ketoacyl synthetase (C15:0), EC 2.3.1.179, 2.3.1.41
   15 H+ + 10 NADPH + 5 Malonyl-acyl-carrierprotein- + Fatty Acid (n-C5:0 ACP) -> 5 H2O + 5 CO2 + 10 NADP + 5 ACP + pentadecanoyl-ACP (n-C15:0ACP)  (cytosol)
   Genes: NZ_CP072025_1_1449

43. b-ketoacyl synthetase (Iso-C16:0), EC 2.3.1.179, 2.3.1.41
   15 H+ + 10 NADPH + 5 Malonyl-acyl-carrierprotein- + Iso-C6:0 ACP -> 5 H2O + 5 CO2 + 10 NADP + 5 ACP + Iso-C16:0 ACP  (cytosol)
   Genes: NZ_CP072025_1_1449

44. b-ketoacyl synthetase (C17:0), EC 2.3.1.179, 2.3.1.41
   18 H+ + 12 NADPH + 6 Malonyl-acyl-carrierprotein- + Fatty Acid (n-C5:0 ACP) -> 6 H2O + 6 CO2 + 12 NADP + 6 ACP + heptadecanoyl-ACP (n-C17:0ACP)  (cytosol)
   Genes: NZ_CP072025_1_1449

Subsystem: (5Z)-dodecenoate biosynthesis II